Pseudomonas_aeruginosa_H47921_SEED_model (liaochen1988/Source_code_for_Pseudomonas_Metabolomics_Paper): Pentose phosphate pathway
Organism: Pseudomonas aeruginosa
14 reactions and 19 genes.
The model file names no subsystems; reactions are grouped by the subsystem or pathway that their identifiers have in BiGG, VMH, KEGG or MetaCyc, so a group may be only a fragment of its pathway.

reaction | equation | compartment | EC | gene rule | PMID
ATP:D-ribose 5-phosphotransferase | ATP + D-Ribose <-> ADP + H+ + ribose-5-phosphate | cytosol_0 | 2.7.1.15 | fig|287.6621.peg.3427 | -
ATP D ribose 5 phosphate diphosphotransferase | ATP + ribose-5-phosphate <-> AMP + H+ + PRPP | cytosol_0 | 2.7.6.1 | fig|287.6621.peg.5479 | -
Sedoheptulose 7 phosphate D glyceraldehyde 3 phosphate glycolaldehyde transferase | Glyceraldehyde3-phosphate + Sedoheptulose7-phosphate <-> ribose-5-phosphate + D-Xylulose5-phosphate | cytosol_0 | 2.2.1.1 | fig|287.6621.peg.656 | -
D-Ribulose-5-phosphate 3-epimerase | D-Ribulose5-phosphate <-> D-Xylulose5-phosphate | cytosol_0 | 5.1.3.1 | fig|287.6621.peg.727 or fig|287.6621.peg.6012 | -
D Xylulose 5 phosphate D glyceraldehyde 3 phosphate lyase adding phosphate acetyl phosphate forming | Phosphate + D-Xylulose5-phosphate -> H2O + Glyceraldehyde3-phosphate + Acetylphosphate | cytosol_0 | 4.1.2.22, 4.1.2.9 | fig|287.6621.peg.2675 or fig|287.6621.peg.1526 | -
2 dehydro 3 deoxy D gluconate 6 phosphate D glyceraldehyde 3 phosphate lyase | 2-Keto-3-deoxy-6-phosphogluconate <-> Pyruvate + Glyceraldehyde3-phosphate | cytosol_0 | 4.1.2.-, 4.1.2.14 | (fig|287.6621.peg.2022 or fig|287.6621.peg.1978) and (fig|287.6621.peg.1978 or fig|287.6621.peg.2022) | -
sedoheptulose 7 phosphate D glyceraldehyde 3 phosphate glyceronetransferase | Glyceraldehyde3-phosphate + Sedoheptulose7-phosphate <-> D-fructose-6-phosphate + D-Erythrose4-phosphate | cytosol_0 | 2.2.1.2 | fig|287.6621.peg.2378 | -
ATP R glycerate 2 phosphotransferase | ATP + Glycerate <-> ADP + H+ + 2-Phospho-D-glycerate | cytosol_0 | 2.7.1.-, 2.7.1.165, 2.7.1.31 | fig|287.6621.peg.6383 | -
Deoxyribokinase | ADP + H+ + deoxyribose-5-phosphate <-> ATP + Thyminose | cytosol_0 | 2.7.1.15 | fig|287.6621.peg.3427 | -
D-Gluconate:(acceptor) 2-oxidoreductase | FAD + H+ + GLCN <-> 2-Dehydro-D-gluconate + FADH2 | cytosol_0 | 1.1.99.3 | fig|287.6621.peg.3109 or fig|287.6621.peg.3110 or fig|287.6621.peg.3108 | -
ATP:D-Gluconate 6-phosphotransferase | ATP + GLCN <-> ADP + H+ + 6-Phospho-D-gluconate | cytosol_0 | 2.7.1.12 | fig|287.6621.peg.3053 or fig|287.6621.peg.3053 | -
6 Phospho D gluconate hydro lyase2 dehydro 3 deoxy 6 phospho D gluconate forming | 6-Phospho-D-gluconate -> H2O + 2-Keto-3-deoxy-6-phosphogluconate | cytosol_0 | 4.2.1.12 | fig|287.6621.peg.1964 | -
beta-D-Glucose-6-phosphate:NADP+ 1-oxoreductase | NADP + beta-D-Glucose 6-phosphate <-> NADPH + H+ + 6-phospho-D-glucono-1-5-lactone | cytosol_0 | 1.1.1.49 | fig|287.6621.peg.6302 or fig|287.6621.peg.1976 | -
6-Phospho-D-glucono-1,5-lactone lactonohydrolase | H2O + 6-phospho-D-glucono-1-5-lactone -> H+ + 6-Phospho-D-gluconate | cytosol_0 | 3.1.1.31 | fig|287.6621.peg.1977 | -